PJ (cumbof/muODE): L-phenylalanine biosynthesis I
Organism: an organism or community that the file does not name
12 reactions and 4 genes.

- Chorismate => Prephenate in the cytosol. Chorismate pyruvatemutase (EC 5.4.99.5), encoded by CP102285_1_785.
- Oxaloacetate + Pretyrosine <=> L-Aspartate + Prephenate in the cytosol. L-arogenate:2-oxoglutarate aminotransferase (EC 2.6.1.1, 2.6.1.57, 2.6.1.27), encoded by CP102285_1_1484 or CP102285_1_3365 or CP102285_1_3614.
- 2-Oxoglutarate + L-Aspartate <=> L-Glutamate + Oxaloacetate in the cytosol. L-Aspartate:2-oxoglutarate aminotransferase (EC 2.6.1.1, 2.6.1.57, 2.6.1.27), encoded by CP102285_1_1484 or CP102285_1_3365 or CP102285_1_3614.
- 2-Oxoglutarate + L-Tryptophan <=> L-Glutamate + Indolepyruvate in the cytosol. L-Tryptophan:2-oxoglutarate aminotransferase (EC 2.6.1.1, 2.6.1.57, 2.6.1.27), encoded by CP102285_1_1484 or CP102285_1_3365 or CP102285_1_3614.
- 2-Oxoglutarate + L-Phenylalanine <=> L-Glutamate + Phenylpyruvate in the cytosol. L-Phenylalanine:2-oxoglutarate aminotransferase (EC 2.6.1.1, 2.6.1.57, 2.6.1.27), encoded by CP102285_1_1484 or CP102285_1_3365 or CP102285_1_3614.
- 2-Oxoglutarate + L-Tyrosine <=> L-Glutamate + p-hydroxyphenylpyruvate in the cytosol. L-Tyrosine:2-oxoglutarate aminotransferase (EC 2.6.1.1, 2.6.1.57, 2.6.1.27), encoded by CP102285_1_1484 or CP102285_1_3365 or CP102285_1_3614.
- 2-Oxoglutarate + L-Cysteine <=> L-Glutamate + Mercaptopyruvate in the cytosol. L-Cysteine:2-oxoglutarate aminotransferase (EC 2.6.1.1, 2.6.1.57, 2.6.1.27), encoded by CP102285_1_1484 or CP102285_1_3365 or CP102285_1_3614.
- 2-Oxoglutarate + L-Cysteate <=> L-Glutamate + 3-Sulfopyruvate in the cytosol. L-Cysteate:2-oxoglutarate aminotransferase (EC 2.6.1.1, 2.6.1.57, 2.6.1.27), encoded by CP102285_1_1484 or CP102285_1_3365 or CP102285_1_3614.
- 2-Oxoglutarate + 3-Sulfinoalanine <=> L-Glutamate + 3-Sulfinopyruvate in the cytosol. 3-Sulfino-L-alanine:2-oxoglutarate aminotransferase (EC 2.6.1.1, 2.6.1.57, 2.6.1.27), encoded by CP102285_1_1484 or CP102285_1_3365 or CP102285_1_3614.
- 2-Oxoglutarate + 5-Hydroxy-L-tryptophan <=> L-Glutamate + 5-Hydroxyindolepyruvate in the cytosol. 5-Hydroxy-L-tryptophan:2-oxoglutarate aminotransferase (EC 2.6.1.1, 2.6.1.57, 2.6.1.27), encoded by CP102285_1_1484 or CP102285_1_3365 or CP102285_1_3614.
- L-Glutamate + 4-methylthio 2-oxobutyrate <=> 2-Oxoglutarate + L-Methionine in the cytosol. 2-keto-4-methylthiobutyrate transamination (EC 2.6.1.1, 2.6.1.57, 2.6.1.27), encoded by CP102285_1_1484 or CP102285_1_3365 or CP102285_1_3614.
- 2-Oxoglutarate + (2S,4R)-2-amino-4-hydroxypentanedioate <=> L-Glutamate + (2R)-2-hydroxy-4-oxopentanedioate in the cytosol. L-erythro-4-Hydroxyglutamate:2-oxoglutarate aminotransferase (EC 2.6.1.1, 2.6.1.57, 2.6.1.27), encoded by CP102285_1_1484 or CP102285_1_3365 or CP102285_1_3614.

Genes: CP102285_1_1484, CP102285_1_3365, CP102285_1_3614, CP102285_1_785